44742.0 (lanl/friendlyNets): Fructose and mannose metabolism
Organism: Desulfovibrio fairfieldensis
7 reactions and 5 genes.
The model file names no subsystems; reactions are grouped by the subsystem or pathway that their identifiers have in BiGG, VMH, KEGG or MetaCyc, so a group may be only a fragment of its pathway.

- D-fructose-1-phosphate <-> D-Glyceraldehyde + Glycerone-phosphate in the cytosol. D-Fructose 1-phosphate D-glyceraldehyde-3-phosphate-lyase (EC 4.1.2.13), encoded by WP_062254292.1.
- GDP-L-fucose + NADP <-> NADPH + H+ + GDP-4-dehydro-D-rhamnose in the cytosol. GDP-L-fucose:NADP+ 4-oxidoreductase (3,5-epimerizing) (EC 1.1.1.271), encoded by WP_150116160.1.
- D-mannose-6-phosphate <-> D-Mannose1-phosphate in the cytosol. D-Mannose 6-phosphate 1,6-phosphomutase (EC 5.4.2.8), encoded by WP_062251282.1.
- GTP + D-Mannose1-phosphate -> PPi + GDP-mannose in the cytosol. GTP:alpha-D-mannose-1-phosphate guanylyltransferase (EC 2.7.7.13), encoded by WP_062251485.1.
- GDP-mannose -> H2O + GDP-4-dehydro-D-rhamnose in the cytosol. GDP-mannose 4,6-hydro-lyase (GDP-4-dehydro-6-deoxy-D-mannose-forming) (EC 4.2.1.47), encoded by WP_062253189.1.
- GDP + D-Mannose1-phosphate -> Phosphate + GDP-mannose in the cytosol. GDP:D-mannose-1-phosphate guanylyltransferase (EC 2.7.7.22), encoded by WP_062251485.1.
- NAD + D-mannitol-1-phosphate -> NADH + H+ + 6-O-phosphonato-beta-D-fructofuranose in the cytosol. D-Mannitol-1-phosphate:NAD+ 5-oxidoreductase (EC 1.1.1.140), no gene assigned.